One subsystem of pso_input (HerbertYao/algal-pcFBA), a genome-scale metabolic model of Chlamydomonas reinhardtii: 19 reactions and 15 genes.

1. 10-Formyltetrahydrofolate:L-glutamate ligase (ADP-forming), EC 6.3.2.17
   10-Formyltetrahydrofolate [mitochondria] + ATP [mitochondria] + L-Glutamate [mitochondria] + 4.2735 enzyme_10FTHFGLULLm -> 10-Formyltetrahydrofolyl L-glutamate [mitochondria] + ADP [mitochondria] + Phosphate [mitochondria] + 4.2735 enzyme_10FTHFGLULLm_rev
   Genes: Cre05.g239100.t1.1 or Cre05.g239067.t1.1

2. chorismate:L-glutamine aminotransferase, EC 2.6.1.85
   chorismate [cytosol] + L-Glutamine [cytosol] + 4.2735 enzyme_ADCS -> 4-Amino-4-deoxychorismate [cytosol] + L-Glutamate [cytosol] + 4.2735 enzyme_ADCS_rev
   Genes: Cre14.g620300.t1.2 and Cre03.g181400.t1.1

3. 4-amino-4-deoxychorismate pyruvate-lyase, EC 4.1.3.38
   4-Amino-4-deoxychorismate [cytosol] + 4.2735 enzyme_ADCL -> 4-Aminobenzoate [cytosol] + H+ [cytosol] + Pyruvate [cytosol] + 4.2735 enzyme_ADCL_rev
   Genes: Cre13.g576400.t1.2

4. 2-Amino-4-hydroxy-6-hydroxymethyl-7,8-dihydropteridine:4-aminobenzoate 2-amino-4-hydroxydihydropteridine-6-methenyltransferase
   2-Amino-4-hydroxy-6-hydroxymethyl-7,8-dihydropteridine [cytosol] + 4-Aminobenzoate [cytosol] + 4.2735 enzyme_DHPS -> Dihydropteroate [cytosol] + H2O [cytosol] + 4.2735 enzyme_DHPS_rev
   Genes: Cre10.g428550.t1.2

5. 7,8-dihydropteroate:L-glutamate ligase (ADP-forming), EC 6.3.2.12, 6.3.2.17
   ATP [cytosol] + Dihydropteroate [cytosol] + L-Glutamate [cytosol] + 4.2735 enzyme_DHFS -> ADP [cytosol] + 7,8-Dihydrofolate [cytosol] + H+ [cytosol] + Phosphate [cytosol] + 4.2735 enzyme_DHFS_rev
   Genes: Cre03.g176800.t1.1

6. 2-Amino-4-hydroxy-6-hydroxymethyl-7,8-dihydropteridine-diphosphate:4-aminobenzoate 2-amino-4-hydroxydihydropteridine-6-methenyltransferase, EC 2.5.1.15
   2-Amino-7,8-dihydro-4-hydroxy-6-(diphosphooxymethyl)pteridine [cytosol] + 4-Aminobenzoate [cytosol] + 4.2735 enzyme_FOLD3 -> Dihydropteroate [cytosol] + H+ [cytosol] + Diphosphate [cytosol] + 4.2735 enzyme_FOLD3_rev
   Genes: Cre10.g428550.t1.2

7. 10-Formyltetrahydrofolate:L-glutamate ligase (ADP-forming), EC 6.3.2.17
   10-Formyltetrahydrofolate [cytosol] + ATP [cytosol] + L-Glutamate [cytosol] + 4.2735 enzyme_10FTHFGLULL -> 10-Formyltetrahydrofolyl L-glutamate [cytosol] + ADP [cytosol] + Phosphate [cytosol] + 4.2735 enzyme_10FTHFGLULL_rev
   Genes: Cre03.g176800.t1.1

8. Tetrahydrofolate:L-glutamate gamma-ligase (ADP-forming), EC 6.3.2.17
   ATP [cytosol] + L-Glutamate [cytosol] + 5,6,7,8-Tetrahydrofolate [cytosol] + 4.2735 enzyme_THFGLUS -> ADP [cytosol] + Phosphate [cytosol] + Tetrahydrofolyl-[Glu](2) [cytosol] + 4.2735 enzyme_THFGLUS_rev
   Genes: Cre03.g176800.t1.1

9. gamma-glutamyl hydrolase, EC 3.4.17.11
   H2O [cytosol] + Tetrahydrofolyl-[Glu](2) [cytosol] + 4.2735 enzyme_THFGLUH -> L-Glutamate [cytosol] + H+ [cytosol] + 5,6,7,8-Tetrahydrofolate [cytosol] + 4.2735 enzyme_THFGLUH_rev
   Genes: Cre06.g275050.t1.1

10. Dihydrofolate:NAD+ oxidoreductase, EC 1.5.1.3
   Folate [cytosol] + H+ [cytosol] + Nicotinamide adenine dinucleotide - reduced [cytosol] + 4.2735 enzyme_DHFOR -> 7,8-Dihydrofolate [cytosol] + Nicotinamide adenine dinucleotide [cytosol] + 4.2735 enzyme_DHFOR_rev
   Genes: Cre17.g715900.t1.2

11. GTP 7,8-8,9-dihydrolase, EC 3.5.4.16
   GTP [cytosol] + H2O [cytosol] + 4.2735 enzyme_GTPCI -> 2-Amino-4-hydroxy-6-(erythro-1,2,3-trihydroxypropyl)dihydropteridinetriphosphate [cytosol] + Formate [cytosol] + 2 H+ [cytosol] + 4.2735 enzyme_GTPCI_rev
   Genes: Cre09.g393913.t1.1

12. 2-Amino-4-hydroxy-6-(erythro-1,2,3-trihydroxypropyl) dihydropteridine triphosphate phosphohydrolase (alkaline optimum), EC 3.1.3.1
   2-Amino-4-hydroxy-6-(erythro-1,2,3-trihydroxypropyl)dihydropteridinetriphosphate [cytosol] + 3 H2O [cytosol] + 4.2735 enzyme_AKP1 -> 2-Amino-4-hydroxy-6-(D-erythro-1,2,3-trihydroxypropyl)-7,8-dihydropteridine [cytosol] + H+ [cytosol] + 3 Phosphate [cytosol] + 4.2735 enzyme_AKP1_rev
   Genes: Cre05.g239850.t1.1 or Cre05.g239850.t2.1 or Cre05.g239850.t3.1

13. 2-Amino-4-hydroxy-6-(D-erythro-1,2,3-trihydroxypropyl)-7,8-dihydropteridine glycolaldehyde-lyase
   2-Amino-4-hydroxy-6-(D-erythro-1,2,3-trihydroxypropyl)-7,8-dihydropteridine [cytosol] + 4.2735 enzyme_DHNPAr <-> 2-Amino-4-hydroxy-6-hydroxymethyl-7,8-dihydropteridine [cytosol] + Glycolaldehyde [cytosol] + 4.2735 enzyme_DHNPAr_rev
   Genes: Cre02.g097450.t1.2

14. ATP:2-amino-4-hydroxy-6-hydroxymethyl-7,8-dihydropteridine 6'-pyrophosphotransferase
   2-Amino-4-hydroxy-6-hydroxymethyl-7,8-dihydropteridine [cytosol] + ATP [cytosol] + 4.2735 enzyme_HPPK -> 2-Amino-7,8-dihydro-4-hydroxy-6-(diphosphooxymethyl)pteridine [cytosol] + AMP [cytosol] + 4.2735 enzyme_HPPK_rev
   Genes: Cre09.g393913.t1.1

15. Dihydroneopterin triphosphate pyrophosphatase, EC 3.6.1.67
   2-Amino-4-hydroxy-6-(erythro-1,2,3-trihydroxypropyl)dihydropteridinetriphosphate [cytosol] + H2O [cytosol] + 4.2735 enzyme_DNTPPA -> Dihydroneopterin phosphate [cytosol] + Diphosphate [cytosol] + 4.2735 enzyme_DNTPPA_rev
   Genes: Cre03.g184400.t1.2

16. Dihydroneopterin monophosphate dephosphorylase, EC 3.6.1, 3.6.1.-
   Dihydroneopterin phosphate [cytosol] + H2O [cytosol] + 4.2735 enzyme_DNMPPA -> 2-Amino-4-hydroxy-6-(D-erythro-1,2,3-trihydroxypropyl)-7,8-dihydropteridine [cytosol] + Phosphate [cytosol] + 4.2735 enzyme_DNMPPA_rev
   Genes: Cre03.g184400.t1.2

17. 5,6,7,8-Tetrahydrofolate:NAD+ oxidoreductase, EC 1.5.1.3
   Folate [cytosol] + 2 H+ [cytosol] + 2 Nicotinamide adenine dinucleotide - reduced [cytosol] + 4.2735 enzyme_THFOR1 -> 2 Nicotinamide adenine dinucleotide [cytosol] + 5,6,7,8-Tetrahydrofolate [cytosol] + 4.2735 enzyme_THFOR1_rev
   Genes: Cre17.g715900.t1.2

18. 5,6,7,8-Tetrahydrofolate:NADP+ oxidoreductase, EC 1.5.1.3
   Folate [cytosol] + 2 H+ [cytosol] + 2 Nicotinamide adenine dinucleotide phosphate - reduced [cytosol] + 4.2735 enzyme_THFOR2 -> 2 Nicotinamide adenine dinucleotide phosphate [cytosol] + 5,6,7,8-Tetrahydrofolate [cytosol] + 4.2735 enzyme_THFOR2_rev
   Genes: Cre17.g715900.t1.2

19. Tetrahydrofolate:L-glutamate gamma-ligase (ADP-forming)
   ATP [mitochondria] + L-Glutamate [mitochondria] + 5,6,7,8-Tetrahydrofolate [mitochondria] + 4.2735 enzyme_THFGLUSm -> ADP [mitochondria] + Phosphate [mitochondria] + Tetrahydrofolyl-[Glu](2) [mitochondria] + 4.2735 enzyme_THFGLUSm_rev
   Genes: Cre05.g239067.t1.1

Genes: Cre02.g097450.t1.2, Cre03.g176800.t1.1, Cre05.g239100.t1.1, Cre05.g239067.t1.1, Cre13.g576400.t1.2, Cre14.g620300.t1.2, Cre03.g181400.t1.1, Cre05.g239850.t1.1, Cre05.g239850.t2.1, Cre05.g239850.t3.1, Cre17.g715900.t1.2, Cre10.g428550.t1.2, Cre03.g184400.t1.2, Cre09.g393913.t1.1, Cre06.g275050.t1.1

Subsystem: Folate biosynthesis